BC (cumbof/muODE): guanine and guanosine salvage
Organism: an organism or community that the file does not name
18 reactions and 4 genes.

- Phosphate + Adenosine <-> Adenine + Ribose 1-phosphate in the cytosol. Adenosine:phosphate alpha-D-ribosyltransferase (EC 2.4.2.1), encoded by CP022412_2_1617 or CP022412_2_3407. KEGG R01561; MetaNetX MNXR103343.
- PRPP + Adenine -> H+ + AMP + PPi in the cytosol. AMP:diphosphate phospho-D-ribosyltransferase (EC 2.4.2.7), encoded by CP022412_2_770. KEGG R00190; MetaNetX MNXR95482.
- Phosphate + Deoxyadenosine <-> Adenine + deoxyribose-1-phosphate in the cytosol. Deoxyadenosine:orthophosphate ribosyltransferase (EC 2.4.2.1), encoded by CP022412_2_1617 or CP022412_2_3407. KEGG R02557; MetaNetX MNXR103344.
- Phosphate + Deoxyguanosine <-> Guanine + deoxyribose-1-phosphate in the cytosol. Deoxyguanosine:orthophosphate ribosyltransferase (EC 2.4.2.1), encoded by CP022412_2_1617 or CP022412_2_3407. KEGG R01969; MetaNetX MNXR103346.
- PRPP + Guanine -> H+ + PPi + GMP in the cytosol. GMP:diphosphate 5-phospho-alpha-D-ribosyltransferase (EC 2.4.2.22), encoded by CP022412_2_770. KEGG R01229; MetaNetX MNXR100409.
- Phosphate + Guanosine <-> Ribose 1-phosphate + Guanine in the cytosol. guanosine:phosphate alpha-D-ribosyltransferase (EC 2.4.2.1), encoded by CP022412_2_1617 or CP022412_2_3407. KEGG R02147; MetaNetX MNXR103345.
- Phosphate + Inosine <-> Ribose 1-phosphate + HYXN in the cytosol. inosine:phosphate alpha-D-ribosyltransferase (EC 2.4.2.1), encoded by CP022412_2_1617 or CP022412_2_3407. KEGG R01863; MetaNetX MNXR103347.
- PRPP + HYXN -> H+ + PPi + IMP in the cytosol. IMP:diphosphate phospho-D-ribosyltransferase (EC 2.4.2.8), no gene assigned. KEGG R01132; MetaNetX MNXR100752.
- Phosphate + Deoxyinosine <-> HYXN + deoxyribose-1-phosphate in the cytosol. Deoxyinosine:orthophosphate ribosyltransferase (EC 2.4.2.1), encoded by CP022412_2_1617 or CP022412_2_3407. KEGG R02748; MetaNetX MNXR103348.
- Phosphate + Deoxyuridine <-> Uracil + deoxyribose-1-phosphate in the cytosol. deoxyuridine:orthophosphate 2-deoxy-D-ribosyltransferase (EC 2.4.2.1), encoded by CP022412_2_1617 or CP022412_2_3407. KEGG R02484; MetaNetX MNXR97818.
- Phosphate + Nebularine <-> Ribose 1-phosphate + Purine in the cytosol. purine-nucleoside:phosphate ribosyltransferase (EC 2.4.2.1), encoded by CP022412_2_1617 or CP022412_2_3407. KEGG R08368; MetaNetX MNXR103350.
- Phosphate + N-Ribosylnicotinamide -> H+ + Ribose 1-phosphate + Nicotinamide in the cytosol. N-Ribosylnicotinamide:orthophosphate ribosyltransferase (EC 2.4.2.1), encoded by CP022412_2_1617 or CP022412_2_3407. KEGG R02294; MetaNetX MNXR103048.
- Phosphate + Nicotinate D-ribonucleoside -> H+ + Ribose 1-phosphate + Niacin in the cytosol. Nicotinate D-ribonucleoside:orthophosphate ribosyltransferase (EC 2.4.2.1), encoded by CP022412_2_1617 or CP022412_2_3407. KEGG R02295; MetaNetX MNXR102011.
- Phosphate + Xanthosine -> Ribose 1-phosphate + XAN in the cytosol. Xanthosine:orthophosphate ribosyltransferase (EC 2.4.2.1), encoded by CP022412_2_1617 or CP022412_2_3407. KEGG R02297; MetaNetX MNXR103349.
- PRPP + XAN -> H+ + PPi + XMP in the cytosol. XMP:pyrophosphate phosphoribosyltransferase (EC 2.4.2.22), encoded by CP022412_2_2058. KEGG R02142; MetaNetX MNXR105243.
- PRPP + Mercaptopurine <-> PPi + 6-Thioinosine 5'-monophosphate in the cytosol. 6-thioinosine 5'-monophosphate:diphosphate phospho-D-ribosyltransferase (EC 2.4.2.8), no gene assigned. KEGG R08237; MetaNetX MNXR95099.
- PRPP + 6-Methylmercaptopurine -> PPi + 6-Methylthioinosine-5'-monophosphate in the cytosol. 6-methylthiopurine 5'-monophosphate ribonucleotide:diphosphate phospho-D-ribosyltransferase (EC 2.4.2.8), no gene assigned. KEGG R08238; MetaNetX MNXR111796.
- PRPP + Thioguanine <-> PPi + 6-Thioguanosine monophosphate in the cytosol. 6-thioguanosine monophosphate:diphosphate phospho-D-ribosyltransferase (EC 2.4.2.8), no gene assigned. KEGG R08245; MetaNetX MNXR104799.